Lactobacillus reuteri CF48-3A (opencobra/cobratoolbox): Methionine and cysteine metabolism
Organism: Limosilactobacillus reuteri CF48-3A
14 reactions and 14 genes.

reaction | equation | compartment | EC | gene rule | PMID
homoserine O-succinyltransferase | L-homoserine + Succinyl-CoA -> Coenzyme A + O-Succinyl-L-homoserine | cytosol | 2.3.1.46 | 525341.3.peg.189 | -
Serine acetyltransferase (EC 2.3.1.30) | Acetyl-CoA + L-serine -> O-Acetyl-L-serine + Coenzyme A | cytosol | - | 525341.3.peg.1399 or 525341.3.peg.390 | -
cysteine synthase | O-Acetyl-L-serine + Hydrogen sulfide -> acetate + L-cysteine + proton | cytosol | 2.5.1.47, 2.5.1.65 | 525341.3.peg.188 or 525341.3.peg.602 | -
cysteine synthase (Thiosulfate) | O-Acetyl-L-serine + Reduced thioredoxin + thiosulfate(2-) <-> acetate + L-cysteine + proton + Sulfite + Oxidized thioredoxin | cytosol | - | 525341.3.peg.188 or 525341.3.peg.602 | -
Cysteine Desulfhydrase | L-cysteine + Water -> Hydrogen sulfide + Ammonium + pyruvate | cytosol | 4.4.1.1, 4.4.1.28, 4.4.1.8 | 525341.3.peg.433 | -
2-keto-4-methylthiobutyrate transamination | 2-keto-4-methylthiobutyrate + L-glutamate(1-) -> 2-Oxoglutarate + L-methionine | cytosol | 2.6.1.5, 2.6.1.57 | 525341.3.peg.549 | -
Methionine Adenosyltransferase | ATP + Water + L-methionine -> S-Adenosyl-L-methionine + hydrogenphosphate + Diphosphate | cytosol | 2.5.1.6 | 525341.3.peg.759 | -
homocysteine S-methyltransferase | S-Adenosyl-L-methionine + L-homocysteine -> S-Adenosyl-L-homocysteine + proton + L-methionine | cytosol | 2.1.1, 2.1.1.10 | 525341.3.peg.1749 | -
S-adenosylhomocysteine nucleosidase reversible | S-Adenosyl-L-homocysteine + Water <-> Adenine + S-Ribosyl-L-homocysteine | cytosol | 3.2.2.9 | 525341.3.peg.1410 | -
S-ribosylhomocysteine cleavage enzyme | S-Ribosyl-L-homocysteine -> 4,5-dihydroxy-2,3-pentanedione + L-homocysteine | cytosol | 4.4.1.21 | 525341.3.peg.1195 | -
Cystathionine Beta-Synthase | L-homocysteine + L-serine -> L-cystathionine + Water | cytosol | 4.2.1.22 | 525341.3.peg.602 | -
Cystathionine G-Lyase | L-cystathionine + Water -> 2-Oxobutanoate + L-cysteine + Ammonium | cytosol | 4.4.1.1 | 525341.3.peg.433 | -
5 methyltetrahydropteroyltriglutamate homocysteine S methyltransferase | 5 Methyltetrahydropteroyltri L glutamate + L-homocysteine -> L-methionine + Tetrahydropteroyltri L glutamate | cytosol | - | 525341.3.peg.1222 | -
L-Serine Ammonia-Lyase Ec:4.3.1.17 | L-serine -> Ammonium + pyruvate | cytosol | - | 525341.3.peg.1228 and 525341.3.peg.1229 | -

Genes: 525341.3.peg.1410, 525341.3.peg.433, 525341.3.peg.188, 525341.3.peg.602, 525341.3.peg.1749, 525341.3.peg.189, 525341.3.peg.759, 525341.3.peg.1222, 525341.3.peg.1195, 525341.3.peg.1399, 525341.3.peg.390, 525341.3.peg.549, 525341.3.peg.1228, 525341.3.peg.1229